Purine metabolism in Zea mays (part 9 of 16)
Subsystem of v1 (niazchebuet/mazie_CH), a genome-scale metabolic model of Zea mays. It holds 298 reactions and 413 genes.
The model file names no subsystems; reactions are grouped by the subsystem or pathway that their identifiers have in BiGG, VMH, KEGG or MetaCyc, so a group may be only a fragment of its pathway.

- 14 H+ [ Mesophyll cytosol] + 3 ADP [ Mesophyll mitochondria] + 3 Orthophosphate [ Mesophyll mitochondria] -> 14 H+ [ Mesophyll mitochondria] + 3 H2O [ Mesophyll mitochondria] + 3 ATP [ Mesophyll mitochondria]. ATP phosphohydrolase, encoded by LOC103638375 or LOC103638467 or LOC103638375 or GRMZM2G177107 or LOC103638375 or LOC103641553 or LOC103638375 or LOC542052 or LOC103638375 or LOC542048 or LOC103638375 or LOC100502231 or LOC103638375 or LOC100216710 or LOC103638375 or GRMZM2G329636 or LOC103638375 or LOC100382477 or LOC103638375 or AC220999.3_FG006 or LOC103638467 or GRMZM2G177107 or LOC103638467 or LOC103641553 or LOC103638467 or LOC542052 or LOC103638467 or LOC542048 or LOC103638467 or LOC100502231 or LOC103638467 or LOC100216710 or LOC103638467 or GRMZM2G329636 or LOC103638467 or LOC100382477 or LOC103638467 or AC220999.3_FG006 or GRMZM2G177107 or LOC103641553 or GRMZM2G177107 or LOC542052 or GRMZM2G177107 or LOC542048 or GRMZM2G177107 or LOC100502231 or GRMZM2G177107 or LOC100216710 or GRMZM2G177107 or GRMZM2G329636 or GRMZM2G177107 or LOC100382477 or GRMZM2G177107 or AC220999.3_FG006 or LOC103641553 or LOC542052 or LOC103641553 or LOC542048 or LOC103641553 or LOC100502231 or LOC103641553 or LOC100216710 or LOC103641553 or GRMZM2G329636 or LOC103641553 or LOC100382477 or LOC103641553 or AC220999.3_FG006 or LOC542052 or LOC542048 or LOC542052 or LOC100502231 or LOC542052 or LOC100216710 or LOC542052 or GRMZM2G329636 or LOC542052 or LOC100382477 or LOC542052 or AC220999.3_FG006 or LOC542048 or LOC100502231 or LOC542048 or LOC100216710 or LOC542048 or GRMZM2G329636 or LOC542048 or LOC100382477 or LOC542048 or AC220999.3_FG006 or LOC100502231 or LOC100216710 or LOC100502231 or GRMZM2G329636 or LOC100502231 or LOC100382477 or LOC100502231 or AC220999.3_FG006 or LOC100216710 or GRMZM2G329636 or LOC100216710 or LOC100382477 or LOC100216710 or AC220999.3_FG006 or GRMZM2G329636 or LOC100382477 or GRMZM2G329636 or AC220999.3_FG006 or LOC100382477 or AC220999.3_FG006 or LOC103627618 or LOC103627618 or LOC100282681 or LOC103647892 or LOC100282681 or GRMZM2G410812 or LOC103647892 or GRMZM2G410812 or LOC542348 or (LOC100284233 and LOC542160) or GRMZM5G836471 or LOC100502151 or LOC542052 or LOC103642112 or LOC103642079 or LOC103641937 or LOC100192818 or LOC103641772 or LOC100383541 or LOC103641592 or LOC100194100 or LOC103641492 or LOC100284258 or GRMZM2G333183 or LOC100501068 or LOC100191425 or cip1 or GRMZM5G825266 or LOC103640881 or LOC103640746 or LOC103640479 or LOC103639569 or LOC100274125 or LOC100382746 or LOC100191337 or LOC103639168 or LOC100193235 or LOC103639008 or LOC103638716 or LOC100273945 or LOC100285145 or LOC103638587 or LOC103638580 or LOC103638541 or LOC100037760 or LOC100279266 or mrpa3 or LOC103637972 or LOC100286184 or LOC100285781 or LOC103636522 or LOC103636202 or LOC103636076 or LOC100281534 or LOC103636062 or LOC103636060 or LOC100384366 or LOC100383831 or GRMZM2G474658 or LOC103635777 or LOC100280909 or LOC103635679 or LOC103635431 or LOC103635295 or LOC103635287 or LOC103635286 or LOC103635286 or LOC100383139 or LOC103635154 or LOC103634999 or LOC100279858 or LOC100285631 or LOC100194270 or LOC732810 or LOC103633239 or LOC732820 or LOC541979 or LOC103632890 or LOC542680 or LOC103632635 or LOC103632597 or LOC103632512 or LOC103640479 or LOC100280328 or LOC103632317 or LOC103632221 or LOC542303 or LOC103632020 or LOC541780 or LOC103630487 or LOC100281707 or AC188710.4_FGP006 or LOC100274559 or LOC103631348 or LOC103629823 or LOC103629799 or AC209050.3_FGP001 or LOC100273669 or LOC100502422 or LOC100279295 or LOC100381681 or LOC100501607 or LOC100192636 or LOC103627899 or LOC100273594 or LOC103627488 or LOC100502182 or LOC103627277 or LOC100383653 or LOC100282265 or LOC100217072 or LOC100283830 or LOC100286314 or LOC100191307 or AC233949.1_FGP004 or LOC100280733 or LOC100285409 or LOC103654853 or LOC103654816 or LOC103654810 or LOC100281598 or LOC103654425 or GRMZM2G075336 or LOC100191944 or LOC100273697 or GRMZM2G103186 or LOC103653413 or LOC100383137 or LOC100274199 or LOC103655210 or LOC100501077 or LOC100502003 or LOC103652783 or LOC103652718 or LOC103652678 or LOC103651638 or LOC100281587 or LOC103651606 or LOC103651594 or LOC100384044 or LOC100382151 or LOC100502173 or LOC103651308 or AC233882.1_FGP003 or LOC103652531 or LOC103652525 or GRMZM2G025860 or LOC103651251 or LOC100278788 or LOC103650874 or LOC103650860 or LOC100502226 or LOC100502226 or LOC103650682 or LOC100193153 or LOC100280013 or LOC100502231 or LOC103650065 or LOC100384030 or LOC103649551 or LOC100382096 or LOC542303 or LOC100383700 or LOC542517 or LOC100501258 or LOC103647953 or LOC103647932 or GRMZM2G109527 or LOC103646847 or LOC103648828 or LOC100502219 or LOC100383428 or LOC103646496 or LOC103646334 or LOC100281487 or LOC103646012 or LOC103645927 or GRMZM2G407032 or GRMZM2G329222 or LOC103648382 or LOC103648379 or LOC103645864 or LOC542048 or LOC100502270 or GRMZM2G135199 or pco097024a or LOC103643524 or LOC103643414 or LOC103643314 or LOC100384057 or LOC100272324 or GRMZM2G477872 or AC234203.1_FGP004 or LOC103640610 or LOC100284973 or LOC103636567 or LOC103634735 or LOC103634615 or LOC100273146 or LOC103634613 or LOC100285138 or LOC103644583 or LOC100216600 or LOC100278319 or lpa1 or LOC103631462 or LOC100501185 or LOC100383904 or LOC100383860 or LOC100383411 or LOC103627748 or LOC109939200 or LOC103627748 or LOC100282566 or LOC103627748 or GRMZM2G000223 or LOC103627748 or AC199911.5_FGP001 or LOC103627748 or GRMZM2G398062 or LOC103627748 or LOC100384143 or LOC103627748 or LOC103635676 or LOC103627748 or GRMZM2G326945 or LOC103627748 or LOC100283102 or LOC103627748 or LOC103626452 or LOC103627748 or LOC100283470 or LOC103627748 or GRMZM2G063271 or LOC103627748 or GRMZM2G319074 or LOC103627748 or atpI or LOC103627748 or atpB or LOC103627748 or LOC118473341 or LOC103627748 or LOC100193544 or LOC103627748 or LOC100193069 or LOC103627748 or LOC109942821 or LOC103627748 or LOC100383540 or LOC103627748 or LOC542328 or LOC103627748 or GRMZM2G066111 or LOC103627748 or atpH or LOC103627748 or GRMZM2G109418 or LOC103627748 or GRMZM2G470035 or LOC103627748 or LOC100286306 or LOC103627748 or sal1 or LOC103627748 or GRMZM2G080423 or LOC103627748 or LOC100274172 or LOC103627748 or LOC100191699 or LOC103627748 or LOC103640418 or LOC103627748 or LOC100285442 or LOC103627748 or LOC100283461 or LOC103627748 or GRMZM2G372709 or LOC103627748 or AC194341.4_FGP002 or LOC103627748 or LOC542589 or LOC103627748 or LOC100285771 or LOC103627748 or LOC100273417 or LOC103627748 or LOC100274576 or LOC103627748 or LOC103632620 or LOC103627748 or LOC100217265 or LOC103627748 or LOC100217265 or LOC103627748 or LOC100191627 or LOC103627748 or LOC100284505 or LOC103627748 or LOC100280574 or LOC103627748 or LOC100283904 or LOC103627748 or atp6 or LOC103627748 or GRMZM2G332102 or LOC103627748 or LOC103631267 or LOC103627748 or LOC100282598 or LOC103627748 or GRMZM2G701207 or LOC103627748 or GRMZM2G062854 or LOC103627748 or LOC100281819 or LOC103627748 or LOC103626681 or LOC103627748 or GRMZM2G391831 or LOC103627748 or LOC100280259 or LOC103627748 or GRMZM2G118558 or LOC103627748 or LOC100282837 or LOC103627748 or LOC100279292 or LOC103627748 or LOC100281924 or LOC103627748 or LOC100279894 or LOC103627748 or LOC542327 or LOC103627748 or LOC100502241 or LOC103627748 or LOC100192065 or LOC103627748 or LOC100272367 or LOC103627748 or LOC100286310 or LOC103627748 or LOC100282853 or LOC103627748 or LOC103651342 or LOC103627748 or LOC103651402 or LOC103627748 or GRMZM2G052088 or LOC103627748 or LOC100283237 or LOC103627748 or LOC100283198 or LOC103627748 or LOC100283291 or LOC103627748 or LOC100502155 or LOC103627748 or GRMZM2G449987 or LOC103627748 or LOC100283330 or LOC103627748 or LOC111365147 or LOC103627748 or LOC100216833 or LOC103627748 or LOC100384677 or LOC103627748 or LOC100281167 or LOC103627748 or LOC103649250 or LOC103627748 or LOC103649250 or LOC103627748 or GRMZM2G163233 or LOC103627748 or LOC100285025 or LOC103627748 or LOC103652900 or LOC103627748 or LOC100384625 or LOC103627748 or LOC100285852 or LOC103627748 or LOC103632677 or LOC103627748 or LOC103632677 or LOC103627748 or LOC100501636 or LOC103627748 or LOC100286310 or LOC103627748 or GRMZM2G041456 or LOC103627748 or LOC100272697 or LOC103627748 or ndhK or LOC103627748 or GRMZM2G448389 or LOC103627748 or LOC100192896 or LOC103627748 or LOC100194038 or LOC109939200 or LOC100282566 or LOC109939200 or GRMZM2G000223 or LOC109939200 or AC199911.5_FGP001 or LOC109939200 or GRMZM2G398062 or LOC109939200 or LOC100384143 or LOC109939200 or LOC103635676 or LOC109939200 or GRMZM2G326945 or LOC109939200 or LOC100283102 or LOC109939200 or LOC103626452 or LOC109939200 or LOC100283470 or LOC109939200 or GRMZM2G063271 or LOC109939200 or GRMZM2G319074 or LOC109939200 or atpI or LOC109939200 or atpB or LOC109939200 or LOC118473341 or LOC109939200 or LOC100193544 or LOC109939200 or LOC100193069 or LOC109939200 or LOC109942821 or LOC109939200 or LOC100383540 or LOC109939200 or LOC542328 or LOC109939200 or GRMZM2G066111 or LOC109939200 or atpH or LOC109939200 or GRMZM2G109418 or LOC109939200 or GRMZM2G470035 or LOC109939200 or LOC100286306 or LOC109939200 or sal1 or LOC109939200 or GRMZM2G080423 or LOC109939200 or LOC100274172 or LOC109939200 or LOC100191699 or LOC109939200 or LOC103640418 or LOC109939200 or LOC100285442 or LOC109939200 or LOC100283461 or LOC109939200 or GRMZM2G372709 or LOC109939200 or AC194341.4_FGP002 or LOC109939200 or LOC542589 or LOC109939200 or LOC100285771 or LOC109939200 or LOC100273417 or LOC109939200 or LOC100274576 or LOC109939200 or LOC103632620 or LOC109939200 or LOC100217265 or LOC109939200 or LOC100217265 or LOC109939200 or LOC100191627 or LOC109939200 or LOC100284505 or LOC109939200 or LOC100280574 or LOC109939200 or LOC100283904 or LOC109939200 or atp6 or LOC109939200 or GRMZM2G332102 or LOC109939200 or LOC103631267 or LOC109939200 or LOC100282598 or LOC109939200 or GRMZM2G701207 or LOC109939200 or GRMZM2G062854 or LOC109939200 or LOC100281819 or LOC109939200 or LOC103626681 or LOC109939200 or GRMZM2G391831 or LOC109939200 or LOC100280259 or LOC109939200 or GRMZM2G118558 or LOC109939200 or LOC100282837 or LOC109939200 or LOC100279292 or LOC109939200 or LOC100281924 or LOC109939200 or LOC100279894 or LOC109939200 or LOC542327 or LOC109939200 or LOC100502241 or LOC109939200 or LOC100192065 or LOC109939200 or LOC100272367 or LOC109939200 or LOC100286310 or LOC109939200 or LOC100282853 or LOC109939200 or LOC103651342 or LOC109939200 or LOC103651402 or LOC109939200 or GRMZM2G052088 or LOC109939200 or LOC100283237 or LOC109939200 or LOC100283198 or LOC109939200 or LOC100283291 or LOC109939200 or LOC100502155 or LOC109939200 or GRMZM2G449987 or LOC109939200 or LOC100283330 or LOC109939200 or LOC111365147 or LOC109939200 or LOC100216833 or LOC109939200 or LOC100384677 or LOC109939200 or LOC100281167 or LOC109939200 or LOC103649250 or LOC109939200 or LOC103649250 or LOC109939200 or GRMZM2G163233 or LOC109939200 or LOC100285025 or LOC109939200 or LOC103652900 or LOC109939200 or LOC100384625 or LOC109939200 or LOC100285852 or LOC109939200 or LOC103632677 or LOC109939200 or LOC103632677 or LOC109939200 or LOC100501636 or LOC109939200 or LOC100286310 or LOC109939200 or GRMZM2G041456 or LOC109939200 or LOC100272697 or LOC109939200 or ndhK or LOC109939200 or GRMZM2G448389 or LOC109939200 or LOC100192896 or LOC109939200 or LOC100194038 or LOC100282566 or GRMZM2G000223 or LOC100282566 or AC199911.5_FGP001 or LOC100282566 or GRMZM2G398062 or LOC100282566 or LOC100384143 or LOC100282566 or LOC103635676 or LOC100282566 or GRMZM2G326945 or LOC100282566 or LOC100283102 or LOC100282566 or LOC103626452 or LOC100282566 or LOC100283470 or LOC100282566 or GRMZM2G063271 or LOC100282566 or GRMZM2G319074 or LOC100282566 or atpI or LOC100282566 or atpB or LOC100282566 or LOC118473341 or LOC100282566 or LOC100193544 or LOC100282566 or LOC100193069 or LOC100282566 or LOC109942821 or LOC100282566 or LOC100383540 or LOC100282566 or LOC542328 or LOC100282566 or GRMZM2G066111 or LOC100282566 or atpH or LOC100282566 or GRMZM2G109418 or LOC100282566 or GRMZM2G470035 or LOC100282566 or LOC100286306 or LOC100282566 or sal1 or LOC100282566 or GRMZM2G080423 or LOC100282566 or LOC100274172 or LOC100282566 or LOC100191699 or LOC100282566 or LOC103640418 or LOC100282566 or LOC100285442 or LOC100282566 or LOC100283461 or LOC100282566 or GRMZM2G372709 or LOC100282566 or AC194341.4_FGP002 or LOC100282566 or LOC542589 or LOC100282566 or LOC100285771 or LOC100282566 or LOC100273417 or LOC100282566 or LOC100274576 or LOC100282566 or LOC103632620 or LOC100282566 or LOC100217265 or LOC100282566 or LOC100217265 or LOC100282566 or LOC100191627 or LOC100282566 or LOC100284505 or LOC100282566 or LOC100280574 or LOC100282566 or LOC100283904 or LOC100282566 or atp6 or LOC100282566 or GRMZM2G332102 or LOC100282566 or LOC103631267 or LOC100282566 or LOC100282598 or LOC100282566 or GRMZM2G701207 or LOC100282566 or GRMZM2G062854 or LOC100282566 or LOC100281819 or LOC100282566 or LOC103626681 or LOC100282566 or GRMZM2G391831 or LOC100282566 or LOC100280259 or LOC100282566 or GRMZM2G118558 or LOC100282566 or LOC100282837 or LOC100282566 or LOC100279292 or LOC100282566 or LOC100281924 or LOC100282566 or LOC100279894 or LOC100282566 or LOC542327 or LOC100282566 or LOC100502241 or LOC100282566 or LOC100192065 or LOC100282566 or LOC100272367 or LOC100282566 or LOC100286310 or LOC100282566 or LOC100282853 or LOC100282566 or LOC103651342 or LOC100282566 or LOC103651402 or LOC100282566 or GRMZM2G052088 or LOC100282566 or LOC100283237 or LOC100282566 or LOC100283198 or LOC100282566 or LOC100283291 or LOC100282566 or LOC100502155 or LOC100282566 or GRMZM2G449987 or LOC100282566 or LOC100283330 or LOC100282566 or LOC111365147 or LOC100282566 or LOC100216833 or LOC100282566 or LOC100384677 or LOC100282566 or LOC100281167 or LOC100282566 or LOC103649250 or LOC100282566 or LOC103649250 or LOC100282566 or GRMZM2G163233 or LOC100282566 or LOC100285025 or LOC100282566 or LOC103652900 or LOC100282566 or LOC100384625 or LOC100282566 or LOC100285852 or LOC100282566 or LOC103632677 or LOC100282566 or LOC103632677 or LOC100282566 or LOC100501636 or LOC100282566 or LOC100286310 or LOC100282566 or GRMZM2G041456 or LOC100282566 or LOC100272697 or LOC100282566 or ndhK or LOC100282566 or GRMZM2G448389 or LOC100282566 or LOC100192896 or LOC100282566 or LOC100194038 or GRMZM2G000223 or AC199911.5_FGP001 or GRMZM2G000223 or GRMZM2G398062 or GRMZM2G000223 or LOC100384143 or GRMZM2G000223 or LOC103635676 or GRMZM2G000223 or GRMZM2G326945 or GRMZM2G000223 or LOC100283102 or GRMZM2G000223 or LOC103626452 or GRMZM2G000223 or LOC100283470 or GRMZM2G000223 or GRMZM2G063271 or GRMZM2G000223 or GRMZM2G319074 or GRMZM2G000223 or atpI or GRMZM2G000223 or atpB or GRMZM2G000223 or LOC118473341 or GRMZM2G000223 or LOC100193544 or GRMZM2G000223 or LOC100193069 or GRMZM2G000223 or LOC109942821 or GRMZM2G000223 or LOC100383540 or GRMZM2G000223 or LOC542328 or GRMZM2G000223 or GRMZM2G066111 or GRMZM2G000223 or atpH or GRMZM2G000223 or GRMZM2G109418 or GRMZM2G000223 or GRMZM2G470035 or GRMZM2G000223 or LOC100286306 or GRMZM2G000223 or sal1 or GRMZM2G000223 or GRMZM2G080423 or GRMZM2G000223 or LOC100274172 or GRMZM2G000223 or LOC100191699 or GRMZM2G000223 or LOC103640418 or GRMZM2G000223 or LOC100285442 or GRMZM2G000223 or LOC100283461 or GRMZM2G000223 or GRMZM2G372709 or GRMZM2G000223 or AC194341.4_FGP002 or GRMZM2G000223 or LOC542589 or GRMZM2G000223 or LOC100285771 or GRMZM2G000223 or LOC100273417 or GRMZM2G000223 or LOC100274576 or GRMZM2G000223 or LOC103632620 or GRMZM2G000223 or LOC100217265 or GRMZM2G000223 or LOC100217265 or GRMZM2G000223 or LOC100191627 or GRMZM2G000223 or LOC100284505 or GRMZM2G000223 or LOC100280574 or GRMZM2G000223 or LOC100283904 or GRMZM2G000223 or atp6 or GRMZM2G000223 or GRMZM2G332102 or GRMZM2G000223 or LOC103631267 or GRMZM2G000223 or LOC100282598 or GRMZM2G000223 or GRMZM2G701207 or GRMZM2G000223 or GRMZM2G062854 or GRMZM2G000223 or LOC100281819 or GRMZM2G000223 or LOC103626681 or GRMZM2G000223 or GRMZM2G391831 or GRMZM2G000223 or LOC100280259 or GRMZM2G000223 or GRMZM2G118558 or GRMZM2G000223 or LOC100282837 or GRMZM2G000223 or LOC100279292 or GRMZM2G000223 or LOC100281924 or GRMZM2G000223 or LOC100279894 or GRMZM2G000223 or LOC542327 or GRMZM2G000223 or LOC100502241 or GRMZM2G000223 or LOC100192065 or GRMZM2G000223 or LOC100272367 or GRMZM2G000223 or LOC100286310 or GRMZM2G000223 or LOC100282853 or GRMZM2G000223 or LOC103651342 or GRMZM2G000223 or LOC103651402 or GRMZM2G000223 or GRMZM2G052088 or GRMZM2G000223 or LOC100283237 or GRMZM2G000223 or LOC100283198 or GRMZM2G000223 or LOC100283291 or GRMZM2G000223 or LOC100502155 or GRMZM2G000223 or GRMZM2G449987 or GRMZM2G000223 or LOC100283330 or GRMZM2G000223 or LOC111365147 or GRMZM2G000223 or LOC100216833 or GRMZM2G000223 or LOC100384677 or GRMZM2G000223 or LOC100281167 or GRMZM2G000223 or LOC103649250 or GRMZM2G000223 or LOC103649250 or GRMZM2G000223 or GRMZM2G163233 or GRMZM2G000223 or LOC100285025 or GRMZM2G000223 or LOC103652900 or GRMZM2G000223 or LOC100384625 or GRMZM2G000223 or LOC100285852 or GRMZM2G000223 or LOC103632677 or GRMZM2G000223 or LOC103632677 or GRMZM2G000223 or LOC100501636 or GRMZM2G000223 or LOC100286310 or GRMZM2G000223 or GRMZM2G041456 or GRMZM2G000223 or LOC100272697 or GRMZM2G000223 or ndhK or GRMZM2G000223 or GRMZM2G448389 or GRMZM2G000223 or LOC100192896 or GRMZM2G000223 or LOC100194038 or AC199911.5_FGP001 or GRMZM2G398062 or AC199911.5_FGP001 or LOC100384143 or AC199911.5_FGP001 or LOC103635676 or AC199911.5_FGP001 or GRMZM2G326945 or AC199911.5_FGP001 or LOC100283102 or AC199911.5_FGP001 or LOC103626452 or AC199911.5_FGP001 or LOC100283470 or AC199911.5_FGP001 or GRMZM2G063271 or AC199911.5_FGP001 or GRMZM2G319074 or AC199911.5_FGP001 or atpI or AC199911.5_FGP001 or atpB or AC199911.5_FGP001 or LOC118473341 or AC199911.5_FGP001 or LOC100193544 or AC199911.5_FGP001 or LOC100193069 or AC199911.5_FGP001 or LOC109942821 or AC199911.5_FGP001 or LOC100383540 or AC199911.5_FGP001 or LOC542328 or AC199911.5_FGP001 or GRMZM2G066111 or AC199911.5_FGP001 or atpH or AC199911.5_FGP001 or GRMZM2G109418 or AC199911.5_FGP001 or GRMZM2G470035 or AC199911.5_FGP001 or LOC100286306 or AC199911.5_FGP001 or sal1 or AC199911.5_FGP001 or GRMZM2G080423 or AC199911.5_FGP001 or LOC100274172 or AC199911.5_FGP001 or LOC100191699 or AC199911.5_FGP001 or LOC103640418 or AC199911.5_FGP001 or LOC100285442 or AC199911.5_FGP001 or LOC100283461 or AC199911.5_FGP001 or GRMZM2G372709 or AC199911.5_FGP001 or AC194341.4_FGP002 or AC199911.5_FGP001 or LOC542589 or AC199911.5_FGP001 or LOC100285771 or AC199911.5_FGP001 or LOC100273417 or AC199911.5_FGP001 or LOC100274576 or AC199911.5_FGP001 or LOC103632620 or AC199911.5_FGP001 or LOC100217265 or AC199911.5_FGP001 or LOC100217265 or AC199911.5_FGP001 or LOC100191627 or AC199911.5_FGP001 or LOC100284505 or AC199911.5_FGP001 or LOC100280574 or AC199911.5_FGP001 or LOC100283904 or AC199911.5_FGP001 or atp6 or AC199911.5_FGP001 or GRMZM2G332102 or AC199911.5_FGP001 or LOC103631267 or AC199911.5_FGP001 or LOC100282598 or AC199911.5_FGP001 or GRMZM2G701207 or AC199911.5_FGP001 or GRMZM2G062854 or AC199911.5_FGP001 or LOC100281819 or AC199911.5_FGP001 or LOC103626681 or AC199911.5_FGP001 or GRMZM2G391831 or AC199911.5_FGP001 or LOC100280259 or AC199911.5_FGP001 or GRMZM2G118558 or AC199911.5_FGP001 or LOC100282837 or AC199911.5_FGP001 or LOC100279292 or AC199911.5_FGP001 or LOC100281924 or AC199911.5_FGP001 or LOC100279894 or AC199911.5_FGP001 or LOC542327 or AC199911.5_FGP001 or LOC100502241 or AC199911.5_FGP001 or LOC100192065 or AC199911.5_FGP001 or LOC100272367 or AC199911.5_FGP001 or LOC100286310 or AC199911.5_FGP001 or LOC100282853 or AC199911.5_FGP001 or LOC103651342 or AC199911.5_FGP001 or LOC103651402 or AC199911.5_FGP001 or GRMZM2G052088 or AC199911.5_FGP001 or LOC100283237 or AC199911.5_FGP001 or LOC100283198 or AC199911.5_FGP001 or LOC100283291 or AC199911.5_FGP001 or LOC100502155 or AC199911.5_FGP001 or GRMZM2G449987 or AC199911.5_FGP001 or LOC100283330 or AC199911.5_FGP001 or LOC111365147 or AC199911.5_FGP001 or LOC100216833 or AC199911.5_FGP001 or LOC100384677 or AC199911.5_FGP001 or LOC100281167 or AC199911.5_FGP001 or LOC103649250 or AC199911.5_FGP001 or LOC103649250 or AC199911.5_FGP001 or GRMZM2G163233 or AC199911.5_FGP001 or LOC100285025 or AC199911.5_FGP001 or LOC103652900 or AC199911.5_FGP001 or LOC100384625 or AC199911.5_FGP001 or LOC100285852 or AC199911.5_FGP001 or LOC103632677 or AC199911.5_FGP001 or LOC103632677 or AC199911.5_FGP001 or LOC100501636 or AC199911.5_FGP001 or LOC100286310 or AC199911.5_FGP001 or GRMZM2G041456 or AC199911.5_FGP001 or LOC100272697 or AC199911.5_FGP001 or ndhK or AC199911.5_FGP001 or GRMZM2G448389 or AC199911.5_FGP001 or LOC100192896 or AC199911.5_FGP001 or LOC100194038 or GRMZM2G398062 or LOC100384143 or GRMZM2G398062 or LOC103635676 or GRMZM2G398062 or GRMZM2G326945 or GRMZM2G398062 or LOC100283102 or GRMZM2G398062 or LOC103626452 or GRMZM2G398062 or LOC100283470 or GRMZM2G398062 or GRMZM2G063271 or GRMZM2G398062 or GRMZM2G319074 or GRMZM2G398062 or atpI or GRMZM2G398062 or atpB or GRMZM2G398062 or LOC118473341 or GRMZM2G398062 or LOC100193544 or GRMZM2G398062 or LOC100193069 or GRMZM2G398062 or LOC109942821 or GRMZM2G398062 or LOC100383540 or GRMZM2G398062 or LOC542328 or GRMZM2G398062 or GRMZM2G066111 or GRMZM2G398062 or atpH or GRMZM2G398062 or GRMZM2G109418 or GRMZM2G398062 or GRMZM2G470035 or GRMZM2G398062 or LOC100286306 or GRMZM2G398062 or sal1 or GRMZM2G398062 or GRMZM2G080423 or GRMZM2G398062 or LOC100274172 or GRMZM2G398062 or LOC100191699 or GRMZM2G398062 or LOC103640418 or GRMZM2G398062 or LOC100285442 or GRMZM2G398062 or LOC100283461 or GRMZM2G398062 or GRMZM2G372709 or GRMZM2G398062 or AC194341.4_FGP002 or GRMZM2G398062 or LOC542589 or GRMZM2G398062 or LOC100285771 or GRMZM2G398062 or LOC100273417 or GRMZM2G398062 or LOC100274576 or GRMZM2G398062 or LOC103632620 or GRMZM2G398062 or LOC100217265 or GRMZM2G398062 or LOC100217265 or GRMZM2G398062 or LOC100191627 or GRMZM2G398062 or LOC100284505 or GRMZM2G398062 or LOC100280574 or GRMZM2G398062 or LOC100283904 or GRMZM2G398062 or atp6 or GRMZM2G398062 or GRMZM2G332102 or GRMZM2G398062 or LOC103631267 or GRMZM2G398062 or LOC100282598 or GRMZM2G398062 or GRMZM2G701207 or GRMZM2G398062 or GRMZM2G062854 or GRMZM2G398062 or LOC100281819 or GRMZM2G398062 or LOC103626681 or GRMZM2G398062 or GRMZM2G391831 or GRMZM2G398062 or LOC100280259 or GRMZM2G398062 or GRMZM2G118558 or GRMZM2G398062 or LOC100282837 or GRMZM2G398062 or LOC100279292 or GRMZM2G398062 or LOC100281924 or GRMZM2G398062 or LOC100279894 or GRMZM2G398062 or LOC542327 or GRMZM2G398062 or LOC100502241 or GRMZM2G398062 or LOC100192065 or GRMZM2G398062 or LOC100272367 or GRMZM2G398062 or LOC100286310 or GRMZM2G398062 or LOC100282853 or GRMZM2G398062 or LOC103651342 or GRMZM2G398062 or LOC103651402 or GRMZM2G398062 or GRMZM2G052088 or GRMZM2G398062 or LOC100283237 or GRMZM2G398062 or LOC100283198 or GRMZM2G398062 or LOC100283291 or GRMZM2G398062 or LOC100502155 or GRMZM2G398062 or GRMZM2G449987 or GRMZM2G398062 or LOC100283330 or GRMZM2G398062 or LOC111365147 or GRMZM2G398062 or LOC100216833 or GRMZM2G398062 or LOC100384677 or GRMZM2G398062 or LOC100281167 or GRMZM2G398062 or LOC103649250 or GRMZM2G398062 or LOC103649250 or GRMZM2G398062 or GRMZM2G163233 or GRMZM2G398062 or LOC100285025 or GRMZM2G398062 or LOC103652900 or GRMZM2G398062 or LOC100384625 or GRMZM2G398062 or LOC100285852 or GRMZM2G398062 or LOC103632677 or GRMZM2G398062 or LOC103632677 or GRMZM2G398062 or LOC100501636 or GRMZM2G398062 or LOC100286310 or GRMZM2G398062 or GRMZM2G041456 or GRMZM2G398062 or LOC100272697 or GRMZM2G398062 or ndhK or GRMZM2G398062 or GRMZM2G448389 or GRMZM2G398062 or LOC100192896 or GRMZM2G398062 or LOC100194038 or LOC100384143 or LOC103635676 or LOC100384143 or GRMZM2G326945 or LOC100384143 or LOC100283102 or LOC100384143 or LOC103626452 or LOC100384143 or LOC100283470 or LOC100384143 or GRMZM2G063271 or LOC100384143 or GRMZM2G319074 or LOC100384143 or atpI or LOC100384143 or atpB or LOC100384143 or LOC118473341 or LOC100384143 or LOC100193544 or LOC100384143 or LOC100193069 or LOC100384143 or LOC109942821 or LOC100384143 or LOC100383540 or LOC100384143 or LOC542328 or LOC100384143 or GRMZM2G066111 or LOC100384143 or atpH or LOC100384143 or GRMZM2G109418 or LOC100384143 or GRMZM2G470035 or LOC100384143 or LOC100286306 or LOC100384143 or sal1 or LOC100384143 or GRMZM2G080423 or LOC100384143 or LOC100274172 or LOC100384143 or LOC100191699 or LOC100384143 or LOC103640418 or LOC100384143 or LOC100285442 or LOC100384143 or LOC100283461 or LOC100384143 or GRMZM2G372709 or LOC100384143 or AC194341.4_FGP002 or LOC100384143 or LOC542589 or LOC100384143 or LOC100285771 or LOC100384143 or LOC100273417 or LOC100384143 or LOC100274576 or LOC100384143 or LOC103632620 or LOC100384143 or LOC100217265 or LOC100384143 or LOC100217265 or LOC100384143 or LOC100191627 or LOC100384143 or LOC100284505 or LOC100384143 or LOC100280574 or LOC100384143 or LOC100283904 or LOC100384143 or atp6 or LOC100384143 or GRMZM2G332102 or LOC100384143 or LOC103631267 or LOC100384143 or LOC100282598 or LOC100384143 or GRMZM2G701207 or LOC100384143 or GRMZM2G062854 or LOC100384143 or LOC100281819 or LOC100384143 or LOC103626681 or LOC100384143 or GRMZM2G391831 or LOC100384143 or LOC100280259 or LOC100384143 or GRMZM2G118558 or LOC100384143 or LOC100282837 or LOC100384143 or LOC100279292 or LOC100384143 or LOC100281924 or LOC100384143 or LOC100279894 or LOC100384143 or LOC542327 or LOC100384143 or LOC100502241 or LOC100384143 or LOC100192065 or LOC100384143 or LOC100272367 or LOC100384143 or LOC100286310 or LOC100384143 or LOC100282853 or LOC100384143 or LOC103651342 or LOC100384143 or LOC103651402 or LOC100384143 or GRMZM2G052088 or LOC100384143 or LOC100283237 or LOC100384143 or LOC100283198 or LOC100384143 or LOC100283291 or LOC100384143 or LOC100502155 or LOC100384143 or GRMZM2G449987 or LOC100384143 or LOC100283330 or LOC100384143 or LOC111365147 or LOC100384143 or LOC100216833 or LOC100384143 or LOC100384677 or LOC100384143 or LOC100281167 or LOC100384143 or LOC103649250 or LOC100384143 or LOC103649250 or LOC100384143 or GRMZM2G163233 or LOC100384143 or LOC100285025 or LOC100384143 or LOC103652900 or LOC100384143 or LOC100384625 or LOC100384143 or LOC100285852 or LOC100384143 or LOC103632677 or LOC100384143 or LOC103632677 or LOC100384143 or LOC100501636 or LOC100384143 or LOC100286310 or LOC100384143 or GRMZM2G041456 or LOC100384143 or LOC100272697 or LOC100384143 or ndhK or LOC100384143 or GRMZM2G448389 or LOC100384143 or LOC100192896 or LOC100384143 or LOC100194038 or LOC103635676 or GRMZM2G326945 or LOC103635676 or LOC100283102 or LOC103635676 or LOC103626452 or LOC103635676 or LOC100283470 or LOC103635676 or GRMZM2G063271 or LOC103635676 or GRMZM2G319074 or LOC103635676 or atpI or LOC103635676 or atpB or LOC103635676 or LOC118473341 or LOC103635676 or LOC100193544 or LOC103635676 or LOC100193069 or LOC103635676 or LOC109942821 or LOC103635676 or LOC100383540 or LOC103635676 or LOC542328 or LOC103635676 or GRMZM2G066111 or LOC103635676 or atpH or LOC103635676 or GRMZM2G109418 or LOC103635676 or GRMZM2G470035 or LOC103635676 or LOC100286306 or LOC103635676 or sal1 or LOC103635676 or GRMZM2G080423 or LOC103635676 or LOC100274172 or LOC103635676 or LOC100191699 or LOC103635676 or LOC103640418 or LOC103635676 or LOC100285442 or LOC103635676 or LOC100283461 or LOC103635676 or GRMZM2G372709 or LOC103635676 or AC194341.4_FGP002 or LOC103635676 or LOC542589 or LOC103635676 or LOC100285771 or LOC103635676 or LOC100273417 or LOC103635676 or LOC100274576 or LOC103635676 or LOC103632620 or LOC103635676 or LOC100217265 or LOC103635676 or LOC100217265 or LOC103635676 or LOC100191627 or LOC103635676 or LOC100284505 or LOC103635676 or LOC100280574 or LOC103635676 or LOC100283904 or LOC103635676 or atp6 or LOC103635676 or GRMZM2G332102 or LOC103635676 or LOC103631267 or LOC103635676 or LOC100282598 or LOC103635676 or GRMZM2G701207 or LOC103635676 or GRMZM2G062854 or LOC103635676 or LOC100281819 or LOC103635676 or LOC103626681 or LOC103635676 or GRMZM2G391831 or LOC103635676 or LOC100280259 or LOC103635676 or GRMZM2G118558 or LOC103635676 or LOC100282837 or LOC103635676 or LOC100279292 or LOC103635676 or LOC100281924 or LOC103635676 or LOC100279894 or LOC103635676 or LOC542327 or LOC103635676 or LOC100502241 or LOC103635676 or LOC100192065 or LOC103635676 or LOC100272367 or LOC103635676 or LOC100286310 or LOC103635676 or LOC100282853 or LOC103635676 or LOC103651342 or LOC103635676 or LOC103651402 or LOC103635676 or GRMZM2G052088 or LOC103635676 or LOC100283237 or LOC103635676 or LOC100283198 or LOC103635676 or LOC100283291 or LOC103635676 or LOC100502155 or LOC103635676 or GRMZM2G449987 or LOC103635676 or LOC100283330 or LOC103635676 or LOC111365147 or LOC103635676 or LOC100216833 or LOC103635676 or LOC100384677 or LOC103635676 or LOC100281167 or LOC103635676 or LOC103649250 or LOC103635676 or LOC103649250 or LOC103635676 or GRMZM2G163233 or LOC103635676 or LOC100285025 or LOC103635676 or LOC103652900 or LOC103635676 or LOC100384625 or LOC103635676 or LOC100285852 or LOC103635676 or LOC103632677 or LOC103635676 or LOC103632677 or LOC103635676 or LOC100501636 or LOC103635676 or LOC100286310 or LOC103635676 or GRMZM2G041456 or LOC103635676 or LOC100272697 or LOC103635676 or ndhK or LOC103635676 or GRMZM2G448389 or LOC103635676 or LOC100192896 or LOC103635676 or LOC100194038 or GRMZM2G326945 or LOC100283102 or GRMZM2G326945 or LOC103626452 or GRMZM2G326945 or LOC100283470 or GRMZM2G326945 or GRMZM2G063271 or GRMZM2G326945 or GRMZM2G319074 or GRMZM2G326945 or atpI or GRMZM2G326945.